Cardiolipin Biosynthesis CL(18:2(9Z,12Z)/18:2(9Z,12Z)/18:1(9Z)/20:2(11Z,14Z)) (SMP0217669)

Organism: Homo sapiens
Category: Metabolite Pathway / Metabolic

Description
Cardiolipin (CL) is an important component of the inner mitochondrial membrane where it constitutes about 20% of the total lipid composition. It is essential for the optimal function of numerous enzymes that are involved in mitochondrial energy metabolism (Wikipedia). Cardiolipin biosynthesis occurs mainly in the mitochondria, but there also exists an alternative synthesis route for CDP-diacylglycerol that takes place in the endoplasmic reticulum. This second route may supplement this pathway. All membrane-localized enzymes are coloured dark green in the image. First, dihydroxyacetone phosphate (or glycerone phosphate) from glycolysis is used by the cytosolic enzyme glycerol-3-phosphate dehydrogenase [NAD(+)] to synthesize sn-glycerol 3-phosphate. Second, the mitochondrial outer membrane enzyme glycerol-3-phosphate acyltransferase esterifies an acyl-group to the sn-1 position of sn-glycerol 3-phosphate to form 1-acyl-sn-glycerol 3-phosphate (lysophosphatidic acid or LPA). Third, the enzyme 1-acyl-sn-glycerol-3-phosphate acyltransferase converts LPA into phosphatidic acid (PA or 1,2-diacyl-sn-glycerol 3-phosphate) by esterifying an acyl-group to the sn-2 position of the glycerol backbone. PA is then transferred to the inner mitochondrial membrane to continue cardiolipin synthesis. Fourth, magnesium-dependent phosphatidate cytidylyltransferase catalyzes the conversion of PA into CDP-diacylglycerol. Fifth, CDP-diacylglycerol--glycerol-3-phosphate 3-phosphatidyltransferase synthesizes phosphatidylglycerophosphate (PGP). Sixth, phosphatidylglycerophosphatase and protein-tyrosine phosphatase dephosphorylates PGP to form phosphatidylglycerol (PG). Last, cardiolipin synthase catalyzes the synthesis of cardiolipin by transferring a phosphatidyl group from a second CDP-diacylglycerol to PG. It requires a divalent metal cation cofactor.

References
PMID 16678169, PMID 21173190, PMID 22409430, PMID 16460752, PMID 24549054, PMID 7772607, PMID 14702039, PMID 17974005